Transport, solvent extrusion in an organism or community that the file does not name
Subsystem of SRR9275076.asm1 (Gibbons-Lab/2021_microbiome_course_data), a genome-scale metabolic model of an organism or community that the file does not name. It holds 3 reactions and 2 genes.
The model file names no subsystems; reactions are grouped by the subsystem or pathway that their identifiers have in BiGG, VMH, KEGG or MetaCyc, so a group may be only a fragment of its pathway.

reaction | equation | compartment | EC | gene rule | PMID
Chloramphenicol extrusion via ABC system | ATP [cytosol] + Chloramphenicol [cytosol] + H2O [cytosol] -> ADP [cytosol] + Chloramphenicol [extracellular space] + H+ [cytosol] + Phosphate [cytosol] | several | - | k141_25_181 | -
Formaldehyde extrusion  pp | Formaldehyde [cytosol] + H+ [periplasm] -> Formaldehyde [periplasm] + H+ [cytosol] | several | - | k141_27_160 | -
Phenylethanol extrusiont via ABC system | ATP [cytosol] + H2O [cytosol] + Phenylethyl alcohol [cytosol] -> ADP [cytosol] + H+ [cytosol] + Phenylethyl alcohol [extracellular space] + Phosphate [cytosol] | several | - | k141_25_181 | -